AGORA2 Campylobacter coli LMG 9854: Valine, leucine, and isoleucine metabolism
Organism: Campylobacter coli LMG 9854
23 reactions and 15 genes.

- (R)-2,3-Dihydroxy-3-methylbutanoate -> 3-methyl-2-oxobutanoate + Water in the cytosol. dihydroxy-acid dehydratase (2,3-dihydroxy-3-methylbutanoate) (EC 4.2.1.9), encoded by 887302.3.1510.peg. MetaNetX MNXR68691.
- 3-Carboxy-3-hydroxy-4-methylpentanoate + Coenzyme A + proton <-> 3-methyl-2-oxobutanoate + Acetyl-CoA + Water in the cytosol. 3-methyl-2-oxobutanoate synthase (EC 2.3.3.13, 4.1.3.12), encoded by 887302.3.1188.peg. MetaNetX MNXR3135.
- 2-Oxoglutarate + L-valine <-> 3-methyl-2-oxobutanoate + L-glutamate in the cytosol. Valine Transaminase (EC 2.6.1.42, 2.6.1.6), encoded by 887302.3.4_18.peg. KEGG R01214; MetaNetX MNXR96230.
- 2-Oxoglutarate + L-isoleucine <-> 3-methyl-2-oxopentanoate + L-glutamate in the cytosol. Isoleucine Transaminase (EC 2.6.1.42), encoded by 887302.3.4_18.peg. Rhea 24804; KEGG R02199; MetaNetX MNXR96228.
- 3-methyl-2-oxopentanoate + Coenzyme A + Nicotinamide adenine dinucleotide -> 2-methylbutanoyl-CoA(4-) + Carbon dioxide + Nicotinamide adenine dinucleotide - reduced in the cytosol. 2-oxoisovalerate dehydrogenase (acylating; 3-methyl-2-oxopentanoate) (EC 1.2.1.25), no gene assigned. MetaNetX MNXR79602.
- 2-Oxoglutarate + L-leucine <-> 4-methyl-2-oxopentanoate + L-glutamate in the cytosol. Leucine Transaminase (EC 2.6.1.42, 2.6.1.6, 2.6.1.67), encoded by 887302.3.4_18.peg. Rhea 18324; KEGG R01090; MetaNetX MNXR96229.
- 4-methyl-2-oxopentanoate + Coenzyme A + Nicotinamide adenine dinucleotide <-> Carbon dioxide + Isovaleryl-CoA + Nicotinamide adenine dinucleotide - reduced in the cytosol. 2-oxoisovalerate dehydrogenase (acylating; 4-methyl-2-oxopentaoate) (EC 1.2.1.25), no gene assigned. MetaNetX MNXR3955.
- D-erythro-3-Methylmalate + Nicotinamide adenine dinucleotide -> 2-Oxobutanoate + Carbon dioxide + Nicotinamide adenine dinucleotide - reduced in the cytosol. (2R,3S)-3-methylmalate:NAD+ oxidoreductase, encoded by 887302.3.1187.peg.
- 2-Oxobutanoate + Hydroxy ethyl Thiamin diphosphate <-> (S)-2-Aceto-2-hydroxybutanoate + Thiamine diphosphate in the cytosol. (S)-2-Aceto-2-hydroxybutanoate pyruvate-lyase (carboxylating) (EC 2.2.1.6), encoded by 887302.3.1024_7.peg or 887302.3.1025_6.peg. MetaNetX MNXR79679.
- (S)-2-Aceto-2-hydroxybutanoate <-> (R)-3-Hydroxy-3-methyl-2-oxopentanoate in the cytosol. (S)-2-Aceto-2-hydroxybutanoate isomerase (EC 1.1.1.86, 5.4.99.3), encoded by (CCO75_RS07190 or ilvC [WP_002776360.1]) or (CCO75_RS07190 or ilvC [WP_002776360.1]). MetaNetX MNXR76597.
- (R)-2,3-Dihydroxy-3-methylpentanoate + Nicotinamide adenine dinucleotide phosphate <-> (R)-3-Hydroxy-3-methyl-2-oxopentanoate + proton + Nicotinamide adenine dinucleotide phosphate - reduced in the cytosol. (R)-2,3-Dihydroxy-3-methylpentanoate:NADP+ oxidoreductase (EC 1.1.1.86), encoded by (ilvC [WP_002776360.1] or CCO75_RS07190) or (ilvC [WP_002776360.1] or CCO75_RS07190). MetaNetX MNXR83171.
- (S)-2-Aceto-2-hydroxybutanoate + proton + Nicotinamide adenine dinucleotide phosphate - reduced <-> (R)-2,3-Dihydroxy-3-methylpentanoate + Nicotinamide adenine dinucleotide phosphate in the cytosol. ketol-acid reductoisomerase (2-Acetolactate) (EC 1.1.1.86), encoded by 887302.3.335.peg.
- (R)-2,3-Dihydroxy-3-methylpentanoate -> 3-methyl-2-oxopentanoate + Water in the cytosol. Dihydroxy-acid dehydratase (2,3-dihydroxy-3-methylpentanoate) (EC 4.2.1.9), encoded by 887302.3.1510.peg. MetaNetX MNXR79704.
- proton + Pyruvate + Thiamine diphosphate -> Carbon dioxide + Hydroxy ethyl Thiamin diphosphate in the cytosol. pyruvatethiamin diphosphate acetaldehydetransferase (EC 2.2.1.6), encoded by (CCO75_RS03835 and (CCO75_RS03840 or ilvN [WP_002777607.1])) or FOC43_RS01170 [WP_002777609.1]. MetaNetX MNXR73600.
- (S)-2-Acetolactate + Thiamine diphosphate <-> Hydroxy ethyl Thiamin diphosphate + Pyruvate in the cytosol. 2-Acetolactate pyruvate-lyase (carboxylating) (EC 2.2.1.6), encoded by 887302.3.1024_7.peg or 887302.3.1025_6.peg. MetaNetX MNXR70454.
- proton + 2 Pyruvate -> (S)-2-Acetolactate + Carbon dioxide in the cytosol. acetolactate synthase (EC 2.2.1.6), encoded by FOC43_RS01170 [WP_002777609.1]. MetaNetX MNXR68259.
- (S)-2-Acetolactate <-> 2-Oxo-3-hydroxyisovalerate in the cytosol. (S)-2-Acetolactate isomerase (EC 5.4.99.3, 1.1.1.86), encoded by 887302.3.335.peg. MetaNetX MNXR74397.
- (R)-2,3-Dihydroxy-3-methylbutanoate + Nicotinamide adenine dinucleotide phosphate <-> 2-Oxo-3-hydroxyisovalerate + proton + Nicotinamide adenine dinucleotide phosphate - reduced in the cytosol. ketol-acid reductoisomerase (2,3-dihydroxy-3-methylbutanoate) (EC 1.1.1.86), encoded by 887302.3.335.peg. MetaNetX MNXR74267.
- (R)-2,3-Dihydroxy-3-methylbutanoate + Nicotinamide adenine dinucleotide phosphate <-> (S)-2-Acetolactate + proton + Nicotinamide adenine dinucleotide phosphate - reduced in the cytosol. ketol-acid reductoisomerase (2,3-dihydroxy-3-methylbutanoate) (EC 1.1.1.86), encoded by 887302.3.335.peg. MetaNetX MNXR69294.
- 3-Carboxy-2-hydroxy-4-methylpentanoate + Nicotinamide adenine dinucleotide <-> 3-Carboxy-4-methyl-2-oxopentanoate + proton + Nicotinamide adenine dinucleotide - reduced in the cytosol. 3-isopropylmalate dehydrogenase (EC 1.1.1.85), encoded by 887302.3.1187.peg. MetaNetX MNXR3132.
- 3-Carboxy-4-methyl-2-oxopentanoate + proton -> 4-methyl-2-oxopentanoate + Carbon dioxide in the cytosol. 2-Oxo-4-methyl-3-carboxypentanoate decarboxylation (EC 1.1.1.85), no gene assigned. MetaNetX MNXR3962.
- 3-Carboxy-2-hydroxy-4-methylpentanoate <-> 2-Isopropylmaleate + Water in the cytosol. 3-isopropylmalate dehydratase (EC 4.2.1.33), encoded by 887302.3.1185_16.peg or 887302.3.1186_15.peg. MetaNetX MNXR3134.
- 2-Isopropylmaleate + Water <-> 3-Carboxy-3-hydroxy-4-methylpentanoate in the cytosol. 2-isopropylmalate hydratase (EC 4.2.1.33), encoded by 887302.3.1185_16.peg or 887302.3.1186_15.peg. MetaNetX MNXR3133.